Peptidoglycan biosynthesis in Lactobacillus kitasatonis DSM 16761 = JCM 1039
Subsystem of Lactobacillus kitasatonis DSM 16761 = JCM 1039 (Tjmoutinho/Lactobacillus), a genome-scale metabolic model of Lactobacillus kitasatonis DSM 16761 = JCM 1039. It holds 7 reactions and 4 genes.
The model file names no subsystems; reactions are grouped by the subsystem or pathway that their identifiers have in BiGG, VMH, KEGG or MetaCyc, so a group may be only a fragment of its pathway.

1. UDP-N-acetylmuramoyl-L-alanyl-D-glutamate:L-lysine gamma-ligase (ADP-forming) (rxn02009_c), EC 6.3.2.7
   ATP + L-Lysine + UDP-N-acetylmuramoyl-L-alanyl-D-glutamate <-> ADP + Phosphate + H+ + UDP-N-acetylmuramoyl-L-alanyl-D-glutamyl-L-lysine  (cytosol)
   Genes: 1423767_._3_._peg_._504

2. Undecaprenyl-diphosphate phosphohydrolase (rxn03901_c), EC 3.6.1.27
   H2O + Bactoprenyl diphosphate -> Phosphate + 2 H+ + Undecaprenylphosphate  (cytosol)

3. UDPMurAc(oyl-L-Ala-D-gamma-Glu-L-Lys-D-Ala-D-Ala):undecaprenyl-phosphate phospho-N-acetylmuramoyl-pentapeptide-transferase (rxn03903_c), EC 2.7.8.13
   Undecaprenylphosphate + UDPMurAc(oyl-L-Ala-D-gamma-Glu-L-Lys-D-Ala-D-Ala) <-> UMP + MurAc(oyl-L-Ala-D-gamma-Glu-L-Lys-D-Ala-D-Ala)-diphospho- undecaprenol  (cytosol)
   Genes: 1423767_._3_._peg_._1895

4. UDP-N-acetylmuramoyl-L-alanyl-gamma-D-glutamyl-meso-2,6-diaminopimeloyl-D-alanyl-D-alanine:undecaprenyl-phosphate phospho-N-acetylmuramoyl-pentapeptide-transferase (rxn03904_c), EC 2.7.8.13
   Undecaprenylphosphate + UDP-N-acetylmuramoyl-L-alanyl-D-glutamyl-6-carboxy-L-lysyl-D-alanyl- D-alanine <-> UMP + Undecaprenyl-diphospho-N-acetylmuramoyl-L-alanyl-D-glutamyl-meso-2-6-diaminopimeloyl-D-alanyl-D-alanine  (cytosol)
   Genes: 1423767_._3_._peg_._1895

5. UDP-N-acetyl-D-glucosamine:undecaprenyl-diphospho-N-acetylmuramoyl-L-alanyl-gamma-D-glutamyl-meso-2,6-diaminopimeloyl-D-alanyl-D-alanine 4-beta-N-acetylglucosaminlytransferase (rxn03408_c), EC 2.4.1.227
   UDP-N-acetylglucosamine + Undecaprenyl-diphospho-N-acetylmuramoyl-L-alanyl-D-glutamyl-meso-2-6-diaminopimeloyl-D-alanyl-D-alanine <-> UDP + Undecaprenyl-diphospho-N-acetylmuramoyl--N-acetylglucosamine-L-ala-D-glu-meso-2-6-diaminopimeloyl-D-ala-D-ala  (cytosol)
   Genes: 1423767_._3_._peg_._1897

6. UDP-N-acetyl-D-glucosamine:N-acetyl-alpha-D-muramyl(oyl-L-Ala-gamma-D-Glu-L-Lys-D-Ala-D-Ala)-diphosphoundecaprenol 4-beta-N-acetylglucosaminlytransferase (rxn03933_c), EC 2.4.1.227
   UDP-N-acetylglucosamine + MurAc(oyl-L-Ala-D-gamma-Glu-L-Lys-D-Ala-D-Ala)-diphospho- undecaprenol <-> UDP + Undecaprenyl-diphospho-N-acetylmuramoyl-(N-acetylglucosamine)-L-alanyl-gamma-D-glutamyl-L-lysyl-D-alanyl-D-alanine  (cytosol)
   Genes: 1423767_._3_._peg_._1897

7. Undecaprenyl-diphospho-N-acetylmuramoyl-(N-acetylglucosamine)-L-alanyl-gamma-D-glutamyl-L-lysyl-D-alanyl-D-alanine:ammonia ligase (ADP-forming) (rxn03407_c), EC 6.3.5.-
   ATP + NH3 + Undecaprenyl-diphospho-N-acetylmuramoyl-(N-acetylglucosamine)-L-alanyl-gamma-D-glutamyl-L-lysyl-D-alanyl-D-alanine -> ADP + Phosphate + H+ + Undecaprenyl-diphospho-N-acetylmuramoyl-(N-acetylglucosamine)-L-alanyl-D-isoglutaminyl-L-lysyl-D-alanyl-D-alanine  (cytosol)
   Genes: 1423767_._3_._peg_._498